# DNA replication - Bifidobacterium breve DSM 20213 = JCM 1192
KEGG pathway bbrd03030
Organism: Bifidobacterium breve DSM 20213 = JCM 1192 (Prokaryotes > Bacteria > Actinomycetota > Bifidobacterium)
Genes are placed on KEGG's reference pathway by orthology. The organism may not use every step.
Class: Genetic Information Processing > Replication and repair

## Genes
- BBBR_0582: putative exonuclease [K02342; EC 2.7.7.7]
- BBBR_1357: DNA polymerase III alpha subunit [K02337; EC 2.7.7.7]
- BBBR_0126: DNA polymerase III gamma and tau subunits [K02343; EC 2.7.7.7]
- BBBR_0156: DNA polymerase III delta' subunit [K02341; EC 2.7.7.7]
- BBBR_1082: DNA polymerase III delta subunit [K02340; EC 2.7.7.7]
- BBBR_0002: truncated DNA polymerase III beta subunit [K02338; EC 2.7.7.7]
- BBBR_0198: replicative DNA helicase [K02314; EC 5.6.2.3]
- BBBR_0470: DNA primase [K02316; EC 2.7.7.101]
- BBBR_0209: single-strand DNA-binding protein [K03111]
- BBBR_1299: single-strand DNA-binding protein [K03111]
- BBBR_1503: conserved hypothetical protein [K03111]
- BBBR_1598: ribonuclease H [K03469; EC 3.1.26.4]
- BBBR_0351: ribonuclease HII [K03470; EC 3.1.26.4]
- BBBR_0616: DNA ligase [K01972; EC 6.5.1.2]
